Propanoate metabolism in Gardnerella vaginalis
Subsystem of 2702.333 (emmamglass/Gardnerella_Pangenome), a genome-scale metabolic model of Gardnerella vaginalis. It holds 4 reactions and 4 genes.
The model file names no subsystems; reactions are grouped by the subsystem or pathway that their identifiers have in BiGG, VMH, KEGG or MetaCyc, so a group may be only a fragment of its pathway.
Gene identifiers with a prefix, such as gva:HMPREF0424_0663, appear to be sequence matches in KEGG and can belong to other species.

1. 2-Hydroxybutyrate:NAD+ oxidoreductase (rxn00741_c), EC 1.1.1.27
   2-Hydroxybutyrate + NAD <-> NADH + H+ + 2-Oxobutyrate  (cytosol)
   Genes: gva:HMPREF0424_0663

2. 2-Oxobutanoate formate lyase (rxn35425_c), EC 2.3.1.-, 2.3.1.54
   2-Oxobutyrate + CoA <-> Propionyl-CoA + Formate  (cytosol)
   Genes: gva:HMPREF0424_0886

3. PTAALT-RXN (rxn28107_c), EC 2.3.1.-, 2.3.1.222, 2.3.1.8
   Phosphate + Propionyl-CoA <-> Propionyl phosphate + CoA  (cytosol)
   Genes: gva:HMPREF0424_0624

4. ATP:propanoate phosphotransferase (rxn28091_c), EC 2.7.2.1, 2.7.2.15
   Propionate + ATP <-> ADP + Propionyl phosphate  (cytosol)
   Genes: gva:HMPREF0424_0623